Fatty acid metabolism - Robbsia andropogonis
KEGG pathway rand01212
Organism: Robbsia andropogonis (Prokaryotes > Bacteria > Betaproteobacteria > Robbsia)
Derived from the reference map by orthology, which does not show that the pathway is active here.
Only part of this genome's gene assignments is listed here.
Class: Pathway map

Fatty acid biosynthesis, elongation (module M00083, complete in this genome)
1) Acetyl-[acyl-carrier protein] + Malonyl-[acyl-carrier protein] => Acetoacetyl-[acp]. Acetyl-[acyl-carrier protein] + Malonyl-[acyl-carrier protein] <=> Acetoacetyl-[acp] + CO2 + Acyl-carrier protein (R04355, EC 2.3.1.179). Catalysed by 3-oxoacyl-[acyl-carrier-protein] synthase II: fabF (ACQUFY_12480).
2) Acetoacetyl-[acp] => (3R)-3-Hydroxybutanoyl-[acyl-carrier protein]. Reaction R04533.
3) (3R)-3-Hydroxybutanoyl-[acyl-carrier protein] => But-2-enoyl-[acyl-carrier protein]. Reaction R04428.
4) But-2-enoyl-[acyl-carrier protein] => Butyryl-[acp]. Butyryl-[acp] + NAD+ <=> But-2-enoyl-[acyl-carrier protein] + NADH + H+ (R04429, EC 1.3.1.9). Catalysed by enoyl-[acyl-carrier protein] reductase I: fabI (ACQUFY_07505). Alternatively: Butyryl-[acp] + NADP+ <=> But-2-enoyl-[acyl-carrier protein] + NADPH + H+ (R04430, EC 1.3.1.10). Catalysed by enoyl-[acyl-carrier protein] reductase I: fabI.
5) Butyryl-[acp] + Malonyl-[acyl-carrier protein] => 3-Oxohexanoyl-[acp]. Butyryl-[acp] + Malonyl-[acyl-carrier protein] <=> 3-Oxohexanoyl-[acp] + CO2 + Acyl-carrier protein (R04952, EC 2.3.1.179). Catalysed by 3-oxoacyl-[acyl-carrier-protein] synthase II: fabF.
6) 3-Oxohexanoyl-[acp] => (3R)-3-Hydroxyhexanoyl-[acyl-carrier protein]. Reaction R04953.
7) (3R)-3-Hydroxyhexanoyl-[acyl-carrier protein] => trans-Hex-2-enoyl-[acp]. Reaction R04954.
8) trans-Hex-2-enoyl-[acp] => Hexanoyl-[acp]. Hexanoyl-[acp] + NAD+ <=> trans-Hex-2-enoyl-[acp] + NADH + H+ (R04955, EC 1.3.1.9). Catalysed by enoyl-[acyl-carrier protein] reductase I: fabI. Alternatively: Hexanoyl-[acp] + NADP+ <=> trans-Hex-2-enoyl-[acp] + NADPH + H+ (R04956, EC 1.3.1.10). Catalysed by enoyl-[acyl-carrier protein] reductase I: fabI.
9) Hexanoyl-[acp] + Malonyl-[acyl-carrier protein] => 3-Oxooctanoyl-[acp]. Hexanoyl-[acp] + Malonyl-[acyl-carrier protein] <=> 3-Oxooctanoyl-[acp] + CO2 + Acyl-carrier protein (R04957, EC 2.3.1.179). Catalysed by 3-oxoacyl-[acyl-carrier-protein] synthase II: fabF.
10) 3-Oxooctanoyl-[acp] => (3R)-3-Hydroxyoctanoyl-[acyl-carrier protein]. Reaction R04536.
11) (3R)-3-Hydroxyoctanoyl-[acyl-carrier protein] => trans-Oct-2-enoyl-[acp]. Reaction R04537.
12) trans-Oct-2-enoyl-[acp] => Octanoyl-[acp]. Octanoyl-[acp] + NAD+ <=> trans-Oct-2-enoyl-[acp] + NADH + H+ (R04958, EC 1.3.1.9). Catalysed by enoyl-[acyl-carrier protein] reductase I: fabI. Alternatively: Octanoyl-[acp] + NADP+ <=> trans-Oct-2-enoyl-[acp] + NADPH + H+ (R04959, EC 1.3.1.10). Catalysed by enoyl-[acyl-carrier protein] reductase I: fabI.
13) Octanoyl-[acp] + Malonyl-[acyl-carrier protein] => 3-Oxodecanoyl-[acp]. Octanoyl-[acp] + Malonyl-[acyl-carrier protein] <=> 3-Oxodecanoyl-[acp] + CO2 + Acyl-carrier protein (R04960, EC 2.3.1.179). Catalysed by 3-oxoacyl-[acyl-carrier-protein] synthase II: fabF.
14) 3-Oxodecanoyl-[acp] => (3R)-3-Hydroxydecanoyl-[acyl-carrier protein]. Reaction R04534.
15) (3R)-3-Hydroxydecanoyl-[acyl-carrier protein] => trans-Dec-2-enoyl-[acp]. Reaction R04535.
16) trans-Dec-2-enoyl-[acp] => Decanoyl-[acp]. Decanoyl-[acp] + NAD+ <=> trans-Dec-2-enoyl-[acp] + NADH + H+ (R04961, EC 1.3.1.9). Catalysed by enoyl-[acyl-carrier protein] reductase I: fabI. Alternatively: Decanoyl-[acp] + NADP+ <=> trans-Dec-2-enoyl-[acp] + NADPH + H+ (R04962, EC 1.3.1.10). Catalysed by enoyl-[acyl-carrier protein] reductase I: fabI.
17) Decanoyl-[acp] + Malonyl-[acyl-carrier protein] => 3-Oxododecanoyl-[acp]. Decanoyl-[acp] + Malonyl-[acyl-carrier protein] <=> 3-Oxododecanoyl-[acp] + CO2 + Acyl-carrier protein (R04963, EC 2.3.1.179). Catalysed by 3-oxoacyl-[acyl-carrier-protein] synthase II: fabF.
18) 3-Oxododecanoyl-[acp] => (3R)-3-Hydroxydodecanoyl-[acyl-carrier protein]. Reaction R04964.
19) (3R)-3-Hydroxydodecanoyl-[acyl-carrier protein] => trans-Dodec-2-enoyl-[acp]. Reaction R04965.
20) trans-Dodec-2-enoyl-[acp] => Dodecanoyl-[acyl-carrier protein]. Dodecanoyl-[acyl-carrier protein] + NAD+ <=> trans-Dodec-2-enoyl-[acp] + NADH + H+ (R04724, EC 1.3.1.9). Catalysed by enoyl-[acyl-carrier protein] reductase I: fabI. Alternatively: Dodecanoyl-[acyl-carrier protein] + NADP+ <=> trans-Dodec-2-enoyl-[acp] + NADPH + H+ (R04725, EC 1.3.1.10). Catalysed by enoyl-[acyl-carrier protein] reductase I: fabI.
21) Dodecanoyl-[acyl-carrier protein] + Malonyl-[acyl-carrier protein] => 3-Oxotetradecanoyl-[acp]. Dodecanoyl-[acyl-carrier protein] + Malonyl-[acyl-carrier protein] <=> 3-Oxotetradecanoyl-[acp] + CO2 + Acyl-carrier protein (R04726, EC 2.3.1.179). Catalysed by 3-oxoacyl-[acyl-carrier-protein] synthase II: fabF.
22) 3-Oxotetradecanoyl-[acp] => (3R)-3-Hydroxytetradecanoyl-[acyl-carrier protein]. Reaction R04566.
23) (3R)-3-Hydroxytetradecanoyl-[acyl-carrier protein] => trans-Tetradec-2-enoyl-[acp]. Reaction R04568.
24) trans-Tetradec-2-enoyl-[acp] => Tetradecanoyl-[acp]. Tetradecanoyl-[acp] + NAD+ <=> trans-Tetradec-2-enoyl-[acp] + NADH + H+ (R04966, EC 1.3.1.9). Catalysed by enoyl-[acyl-carrier protein] reductase I: fabI. Alternatively: Tetradecanoyl-[acp] + NADP+ <=> trans-Tetradec-2-enoyl-[acp] + NADPH + H+ (R04967, EC 1.3.1.10). Catalysed by enoyl-[acyl-carrier protein] reductase I: fabI.
25) Tetradecanoyl-[acp] + Malonyl-[acyl-carrier protein] => 3-Oxohexadecanoyl-[acp]. Tetradecanoyl-[acp] + Malonyl-[acyl-carrier protein] <=> 3-Oxohexadecanoyl-[acp] + CO2 + Acyl-carrier protein (R04968, EC 2.3.1.179). Catalysed by 3-oxoacyl-[acyl-carrier-protein] synthase II: fabF.
26) 3-Oxohexadecanoyl-[acp] => (3R)-3-Hydroxypalmitoyl-[acyl-carrier protein]. Reaction R04543.
27) (3R)-3-Hydroxypalmitoyl-[acyl-carrier protein] => trans-Hexadec-2-enoyl-[acp]. Reaction R04544.
28) trans-Hexadec-2-enoyl-[acp] => Hexadecanoyl-[acp]. Hexadecanoyl-[acp] + NAD+ <=> trans-Hexadec-2-enoyl-[acp] + NADH + H+ (R04969, EC 1.3.1.9). Catalysed by enoyl-[acyl-carrier protein] reductase I: fabI. Alternatively: Hexadecanoyl-[acp] + NADP+ <=> trans-Hexadec-2-enoyl-[acp] + NADPH + H+ (R04970, EC 1.3.1.10). Catalysed by enoyl-[acyl-carrier protein] reductase I: fabI.

Further reactions
- 3-Oxopalmitoyl-CoA <=> Tetradecanoyl-CoA + Acetyl-CoA. Tetradecanoyl-CoA + Acetyl-CoA <=> CoA + 3-Oxopalmitoyl-CoA (R03991, EC 2.3.1.16). Catalysed by acetyl-CoA acyltransferase: ACQUFY_15065.
- 3-Oxotetradecanoyl-CoA <=> Lauroyl-CoA + Acetyl-CoA. Lauroyl-CoA + Acetyl-CoA <=> CoA + 3-Oxotetradecanoyl-CoA (R03858, EC 2.3.1.16). Catalysed by acetyl-CoA acyltransferase: ACQUFY_15065.
- 3-Oxododecanoyl-CoA <=> Decanoyl-CoA + Acetyl-CoA. Decanoyl-CoA + Acetyl-CoA <=> CoA + 3-Oxododecanoyl-CoA (R04742, EC 2.3.1.16). Catalysed by acetyl-CoA acyltransferase: ACQUFY_15065.
- 3-Oxodecanoyl-CoA <=> Octanoyl-CoA + Acetyl-CoA. Octanoyl-CoA + Acetyl-CoA <=> CoA + 3-Oxodecanoyl-CoA (R03778, EC 2.3.1.16). Catalysed by acetyl-CoA acyltransferase: ACQUFY_15065.
- 3-Oxooctanoyl-CoA <=> Hexanoyl-CoA + Acetyl-CoA. Hexanoyl-CoA + Acetyl-CoA <=> CoA + 3-Oxooctanoyl-CoA (R04747, EC 2.3.1.16). Catalysed by acetyl-CoA acyltransferase: ACQUFY_15065.
- 3-Oxohexanoyl-CoA <=> Butanoyl-CoA + Acetyl-CoA. Acetyl-CoA + Butanoyl-CoA <=> CoA + 3-Oxohexanoyl-CoA (R01177, EC 2.3.1.16, 2.3.1.9). Catalysed by acetyl-CoA C-acetyltransferase: ACQUFY_09955; acetyl-CoA acyltransferase: ACQUFY_15065.
- Acetoacetyl-CoA <=> Acetyl-CoA. 2 Acetyl-CoA <=> CoA + Acetoacetyl-CoA (R00238, EC 2.3.1.16, 2.3.1.9). Catalysed by acetyl-CoA C-acetyltransferase: ACQUFY_09955; acetyl-CoA acyltransferase: ACQUFY_15065.
- Acetyl-CoA => Malonyl-CoA. ATP + Acetyl-CoA + HCO3- <=> ADP + Orthophosphate + Malonyl-CoA (R00742, EC 6.4.1.2). Catalysed by acetyl-CoA carboxylase, biotin carboxylase subunit: accC (ACQUFY_04455); acetyl-CoA carboxylase carboxyl transferase subunit beta: accD (ACQUFY_06945); acetyl-CoA carboxylase biotin carboxyl carrier protein: accB (ACQUFY_04460).
- Hexadecanoyl-[acp] => 3-Oxostearoyl-[acp]. Hexadecanoyl-[acp] + Malonyl-[acyl-carrier protein] <=> 3-Oxostearoyl-[acp] + Acyl-carrier protein + CO2 (R07762, EC 2.3.1.179). Catalysed by 3-oxoacyl-[acyl-carrier-protein] synthase II: fabF.
- (2E)-Octadecenoyl-[acp] => Octadecanoyl-[acyl-carrier protein]. (2E)-Octadecenoyl-[acp] + NADH + H+ <=> Octadecanoyl-[acyl-carrier protein] + NAD+ (R07765, EC 1.3.1.9). Catalysed by enoyl-[acyl-carrier protein] reductase I: fabI.

Modules complete in this genome
- Fatty acid biosynthesis, elongation (M00083)
